One carbon pool by folate in Lactiplantibacillus plantarum
Subsystem of Lactobacillus plantarum strain RI-190 (Tjmoutinho/Lactobacillus), a genome-scale metabolic model of Lactiplantibacillus plantarum. It holds 11 reactions and 7 genes.
The model file names no subsystems; reactions are grouped by the subsystem or pathway that their identifiers have in BiGG, VMH, KEGG or MetaCyc, so a group may be only a fragment of its pathway.

- NADP + 5-Methyltetrahydrofolate <=> NADPH + H+ + 5-10-Methylenetetrahydrofolate in the cytosol. 5-methyltetrahydrofolate:NADP+ oxidoreductase (EC 1.5.1.20), encoded by 1590_._361_._peg_._1342.
- NADP + 5-10-Methylenetetrahydrofolate <=> NADPH + 5-10-Methenyltetrahydrofolate in the cytosol. 5,10-methylenetetrahydrofolate:NADP+ oxidoreductase (EC 1.5.1.5), encoded by 1590_._361_._peg_._2036 and 1590_._361_._peg_._2036.
- H2O + 5-10-Methenyltetrahydrofolate <=> H+ + 10-Formyltetrahydrofolate in the cytosol. 5,10-Methenyltetrahydrofolate 5-hydrolase(decyclizing) (EC 3.5.4.9), encoded by 1590_._361_._peg_._1153 or (1590_._361_._peg_._2036 and 1590_._361_._peg_._2036).
- ATP + Formate + Tetrahydrofolate <=> ADP + Phosphate + 10-Formyltetrahydrofolate in the cytosol. Formate:tetrahydrofolate ligase (ADP-forming) (EC 6.3.4.3), encoded by 1590_._361_._peg_._1153.
- 2 H+ + Tetrahydrofolate + N-Formyl-GAR <=> H2O + 5-10-Methenyltetrahydrofolate + GAR in the cytosol. rxn03005 (EC 2.1.2.2), encoded by 1590_._361_._peg_._2974.
- H2O + 5-10-Methenyltetrahydrofolate <=> H+ + 5-Formyltetrahydrofolate in the cytosol. S-Aminomethyldihydrolipoylprotein:(6S)-tetrahydrofolate aminomethyltransferase (ammonia-forming) (EC 2.1.2.10), encoded by 1590_._361_._peg_._2974.
- L-Glutamate + 5-Formyltetrahydrofolate <=> H+ + Tetrahydrofolate + N-Formyl-L-glutamate in the cytosol. 5-Formyltetrahydrofolate:L-glutamate N-formiminotransferase (EC 2.1.2.5), encoded by 1590_._361_._peg_._2020.
- NADP + Tetrahydrofolate <=> NADPH + H+ + Dihydrofolate in the cytosol. 5,6,7,8-Tetrahydrofolate:NADP+ oxidoreductase (EC 1.5.1.3), encoded by 1590_._361_._peg_._389.
- NADP + Dihydrofolate <=> NADPH + H+ + Folate in the cytosol. Dihydrofolate:NADP+ oxidoreductase (EC 1.5.1.3), encoded by 1590_._361_._peg_._389.
- ATP + 5-Formyltetrahydrofolate => ADP + Phosphate + 5-10-Methenyltetrahydrofolate in the cytosol. 5-Formyltetrahydrofolate cyclo-ligase (ADP-forming) (EC 6.3.3.2), encoded by 1590_._361_._peg_._2062.
- NAD + 5-Methyltetrahydrofolate <=> NADH + H+ + 5-10-Methylenetetrahydrofolate in the cytosol. 5-methyltetrahydrofolate:NAD+ oxidoreductase (EC 1.5.1.20), encoded by 1590_._361_._peg_._1342.

Genes: 1590_._361_._peg_._1342, 1590_._361_._peg_._2036, 1590_._361_._peg_._2020, 1590_._361_._peg_._1153, 1590_._361_._peg_._2062, 1590_._361_._peg_._2974, 1590_._361_._peg_._389